One carbon pool by folate in Limosilactobacillus reuteri
Subsystem of Lactobacillus reuteri strain 111l (Tjmoutinho/Lactobacillus), a genome-scale metabolic model of Limosilactobacillus reuteri. It holds 9 reactions and 7 genes.
The model file names no subsystems; reactions are grouped by the subsystem or pathway that their identifiers have in BiGG, VMH, KEGG or MetaCyc, so a group may be only a fragment of its pathway.

- NADP + 5-10-Methylenetetrahydrofolate <-> NADPH + 5-10-Methenyltetrahydrofolate in the cytosol. 5,10-methylenetetrahydrofolate:NADP+ oxidoreductase (EC 1.5.1.5), encoded by 1598_._331_._peg_._2160 and 1598_._331_._peg_._2160.
- H2O + 5-10-Methenyltetrahydrofolate <-> H+ + 10-Formyltetrahydrofolate in the cytosol. 5,10-Methenyltetrahydrofolate 5-hydrolase(decyclizing) (EC 3.5.4.9), encoded by 1598_._331_._peg_._2053 or (1598_._331_._peg_._2160 and 1598_._331_._peg_._2160).
- ATP + Formate + Tetrahydrofolate <-> ADP + Phosphate + 10-Formyltetrahydrofolate in the cytosol. Formate:tetrahydrofolate ligase (ADP-forming) (EC 6.3.4.3), encoded by 1598_._331_._peg_._2053.
- 2 H+ + Tetrahydrofolate + N-Formyl-GAR <-> H2O + 5-10-Methenyltetrahydrofolate + GAR in the cytosol. rxn03005 (EC 2.1.2.2), encoded by 1598_._331_._peg_._163 or 1598_._331_._peg_._2041.
- H2O + 5-10-Methenyltetrahydrofolate <-> H+ + 5-Formyltetrahydrofolate in the cytosol. S-Aminomethyldihydrolipoylprotein:(6S)-tetrahydrofolate aminomethyltransferase (ammonia-forming) (EC 2.1.2.10), encoded by 1598_._331_._peg_._163 or 1598_._331_._peg_._2041.
- L-Glutamate + 5-Formyltetrahydrofolate <-> H+ + Tetrahydrofolate + N-Formyl-L-glutamate in the cytosol. 5-Formyltetrahydrofolate:L-glutamate N-formiminotransferase (EC 2.1.2.5), encoded by 1598_._331_._peg_._2172.
- NADP + Tetrahydrofolate <-> NADPH + H+ + Dihydrofolate in the cytosol. 5,6,7,8-Tetrahydrofolate:NADP+ oxidoreductase (EC 1.5.1.3), encoded by 1598_._331_._peg_._919.
- NADP + Dihydrofolate <-> NADPH + H+ + Folate in the cytosol. Dihydrofolate:NADP+ oxidoreductase (EC 1.5.1.3), encoded by 1598_._331_._peg_._919.
- ATP + 5-Formyltetrahydrofolate -> ADP + Phosphate + 5-10-Methenyltetrahydrofolate in the cytosol. 5-Formyltetrahydrofolate cyclo-ligase (ADP-forming) (EC 6.3.3.2), encoded by 1598_._331_._peg_._1355.

Genes: 1598_._331_._peg_._2160, 1598_._331_._peg_._2172, 1598_._331_._peg_._2053, 1598_._331_._peg_._1355, 1598_._331_._peg_._163, 1598_._331_._peg_._2041, 1598_._331_._peg_._919